One subsystem of target_model_Cluster16_t1pks_otherks_t2pks (kaist-sbml/gem), a genome-scale metabolic model of an organism or community that the file does not name: 18 reactions and 57 genes.

reaction | equation | compartment | EC | gene rule | PMID
2-Oxoadipate:lipoamde 2-oxidoreductase(decarboxylating and acceptor-succinylating) | NAD+ + 2-Oxoadipate + CoA → Glutaryl-CoA + CO2 + NADH | cytoplasm | - | (SAP1_RS31105 and SAP1_RS15505) or (SAP1_RS03860 and SAP1_RS37835 and SAP1_RS31105) or SAP1_RS17345 or SAP1_RS31110 or SAP1_RS03860 or SAP1_RS11350 | -
glutaryl-CoA dehydrogenase (citosol) | FAD + Glutaryl-CoA + H+ → CO2 + FADH2 + Crotonoyl-CoA | cytoplasm | 1.3.8.6, 1.3.99.7 | SAP1_RS35640 or SAP1_RS10125 or SAP1_RS20045 or SAP1_RS04105 or SAP1_RS27290 or SAP1_RS07235 or SAP1_RS33720 or SAP1_RS27315 or SAP1_RS34005 or SAP1_RS36710 or SAP1_RS25995 | -
3-hydroxyacyl-CoA dehydratase (3-hydroxybutanoyl-CoA) | (S)-3-Hydroxybutanoyl-CoA ⇌ Crotonoyl-CoA + H2O | cytoplasm | 4.2.1.150, 4.2.1.17, 4.2.1.55 | SAP1_RS08920 or SAP1_RS22615 or SAP1_RS34750 or SAP1_RS11750 or SAP1_RS10095 or SAP1_RS14965 | -
aspartate kinase | L-Aspartate + ATP ⇌ ADP + 4-Phospho-L-aspartate | cytoplasm | 2.7.2.4 | SAP1_RS23635 | -
aspartate-semialdehyde dehydrogenase | NADP+ + L-Aspartate 4-semialdehyde + Phosphate ⇌ H+ + NADPH + 4-Phospho-L-aspartate | cytoplasm | 1.2.1.11 | SAP1_RS23640 or SAP1_RS27920 | -
homoserine dehydrogenase (NADPH) | L-Homoserine + NADP+ ⇌ NADPH + H+ + L-Aspartate 4-semialdehyde | cytoplasm | 1.1.1.3 | SCO0420 or SAP1_RS15205 | -
dihydrodipicolinate synthase | L-Aspartate 4-semialdehyde + Pyruvate → 2 H2O + H+ + 2,3-Dihydrodipicolinate | cytoplasm | - | SAP1_RS32830 or SAP1_RS13170 or SAP1_RS32715 | -
dihydrodipicolinate reductase (NADPH) | NADPH + 2,3-Dihydrodipicolinate + H+ → NADP+ + 2,3,4,5-Tetrahydrodipicolinate | cytoplasm | 1.3.1.26 | SAP1_RS13195 | -
tetrahydrodipicolinate succinylase | Succinyl-CoA + 2,3,4,5-Tetrahydrodipicolinate + H2O → N-Succinyl-2-L-amino-6-oxoheptanedioate + CoA | cytoplasm | 2.3.1.117 | SAP1_RS32690 | -
succinyldiaminopimelate transaminase | N-Succinyl-LL-2,6-diaminoheptanedioate + 2-Oxoglutarate ⇌ L-Glutamate + N-Succinyl-2-L-amino-6-oxoheptanedioate | cytoplasm | 2.6.1.17 | SAP1_RS11990 or SAP1_RS10325 or SAP1_RS36625 or SAP1_RS17755 or SAP1_RS13505 or SAP1_RS12905 or SAP1_RS34840 or SAP1_RS08745 or SAP1_RS32985 or SAP1_RS13645 or SAP1_RS36875 | -
homoserine kinase | ATP + L-Homoserine → O-Phospho-L-homoserine + H+ + ADP | cytoplasm | 2.7.1.39 | SAP1_RS15195 | -
threonine synthase | H2O + O-Phospho-L-homoserine → L-Threonine + Phosphate | cytoplasm | 4.2.3.1 | SAP1_RS15200 or SAP1_RS20380 | -
Threonine aldolase | L-Threonine → Glycine + Acetaldehyde | cytoplasm | - | SAP1_RS07935 or SAP1_RS14495 or SAP1_RS17750 or SAP1_RS15155 | -
succinyl-diaminopimelate desuccinylase | N-Succinyl-LL-2,6-diaminoheptanedioate + H2O → Succinate + LL-2,6-Diaminoheptanedioate | cytoplasm | 3.5.1.18 | SAP1_RS16255 | -
diaminopimelate epimerase | LL-2,6-Diaminoheptanedioate ⇌ meso-2,6-Diaminoheptanedioate | cytoplasm | 5.1.1.7 | SAP1_RS12935 | -
diaminopimelate decarboxylase | H+ + meso-2,6-Diaminoheptanedioate → CO2 + L-Lysine | cytoplasm | 4.1.1.20 | SAP1_RS15210 or SAP1_RS05090 | -
lysine decarboxylase | H+ + L-Lysine → 1,5-Diaminopentane + CO2 | cytoplasm | 4.1.1.18 | SCO7311 | -
L-allo-Threonine Aldolase | L-Allo-threonine → Glycine + Acetaldehyde | cytoplasm | - | SAP1_RS07935 or SAP1_RS14495 or SAP1_RS17750 or SAP1_RS15155 | -

Subsystem: Threonine and Lysine Metabolism